Methanosarcina_barkeri_str._fusaro_SEED_model (dengxiao01/model_contorl): TCA cycle
Organism: Methanosarcina barkeri str. Fusaro
4 reactions and 5 genes.
The model file names no subsystems; reactions are grouped by the subsystem or pathway that their identifiers have in BiGG, VMH, KEGG or MetaCyc, so a group may be only a fragment of its pathway.

- H(+) + ADP + oxaloacetate + phosphate ⇌ pyruvate + ATP + hydrogencarbonate in the cytoplasm. mnxr102391c3 (EC 6.4.1.1), encoded by peg.1868 and peg.1897.
- cis-aconitate + H2O ⇌ citrate in the cytoplasm. mnxr154367c3 (EC 4.2.1.3, 4.2.1.4), encoded by peg.72.
- succinyl-CoA + CO2 + a reduced ferredoxin [iron-sulfur] cluster ⇌ an oxidized ferredoxin [iron-sulfur] cluster + 2-oxoglutarate + CoA in the cytoplasm. mnxr188596c3 (EC 1.2.7.3), encoded by peg.1880 and peg.1881.
- cis-aconitate + H2O ⇌ isocitrate(3-) in the cytoplasm. mnxr191427c3 (EC 4.2.1.3), encoded by peg.72.

Genes: peg.1868, peg.1897, peg.72, peg.1880, peg.1881